BiGGr 374923_7: Citric Acid Cycle
Organism: Shigella flexneri 1a (genome 374923.7)
14 reactions and 22 genes.

1. fumarate reductase, EC 1.3.99.1
   2-demethylmenaquinol-8 + fumarate(2-) → 2-demethylmenaquinone-8 + succinate(2-)  (cytosol)
   Genes: IEOAGEKA_04785 and IEOAGEKA_04786 and IEOAGEKA_04784 and IEOAGEKA_04783

2. succinyl-CoA synthetase (ADP-forming), EC 6.2.1.5
   ATP(4-) + coenzyme A(4-) + succinate(2-) ⇌ ADP(3-) + phosphate + succinyl-CoA(5-)  (cytosol)
   Genes: IEOAGEKA_04015 and IEOAGEKA_04014

3. fumarase, EC 4.2.1.2
   fumarate(2-) + H2O ⇌ (S)-malate(2-)  (cytosol)
   Genes: IEOAGEKA_02765 or IEOAGEKA_00140 or IEOAGEKA_02766

4. malate dehydrogenase, EC 1.1.1.299, 1.1.1.37
   (S)-malate(2-) + NAD(1-) ⇌ hydron + NADH(2-) + oxaloacetate(2-)  (cytosol)
   Genes: IEOAGEKA_01041

5. citrate synthase, EC 2.3.3.1, 2.3.3.16, 2.3.3.3
   acetyl-CoA(4-) + H2O + oxaloacetate(2-) → citrate(3-) + coenzyme A(4-) + hydron  (cytosol)
   Genes: IEOAGEKA_04006

6. Citrate lyase, EC 4.1.3.6
   citrate(3-) → acetate + oxaloacetate(2-)  (cytosol)
   Genes: IEOAGEKA_04059 and (IEOAGEKA_04056 and IEOAGEKA_04057 and IEOAGEKA_04058)

7. aconitase (half-reaction A, Citrate hydro-lyase)
   citrate(3-) ⇌ cis-aconitate(3-) + H2O  (cytosol)
   Genes: IEOAGEKA_04535 or IEOAGEKA_03173

8. aconitase (half-reaction B, Isocitrate hydro-lyase), EC 4.2.1.3
   cis-aconitate(3-) + H2O ⇌ isocitrate(3-)  (cytosol)
   Genes: IEOAGEKA_04535 or IEOAGEKA_03173

9. isocitrate dehydrogenase (NADP), EC 1.1.1.42
   isocitrate(3-) + NADP(3-) ⇌ 2-oxoglutarate(2-) + CO2 + NADPH(4-)  (cytosol)
   Genes: IEOAGEKA_03310

10. 2-Oxogluterate dehydrogenase, EC 1.2.1.52, 1.2.4.2, 1.8.1.4
   2-oxoglutarate(2-) + coenzyme A(4-) + NAD(1-) → CO2 + NADH(2-) + succinyl-CoA(5-)  (cytosol)
   Genes: IEOAGEKA_04013 and IEOAGEKA_04539 and IEOAGEKA_04012

11. Malate dehydrogenase (menaquinone 8 as acceptor)
   (S)-malate(2-) + menaquinone-8 → menaquinol-8 + oxaloacetate(2-)  (cytosol)
   Genes: IEOAGEKA_02097

12. fumarate reductase
   fumarate(2-) + menaquinol-8 → menaquinone-8 + succinate(2-)  (cytosol)
   Genes: IEOAGEKA_04785 and IEOAGEKA_04786 and IEOAGEKA_04784 and IEOAGEKA_04783

13. Malate dehydrogenase (ubiquinone 8 as acceptor)
   (S)-malate(2-) + ubiquinone-8 → oxaloacetate(2-) + ubiquinol-8  (cytosol)
   Genes: IEOAGEKA_02097

14. malate oxidase, EC 1.1.5.4
   (S)-malate(2-) + dioxygen → hydrogen peroxide + oxaloacetate(2-)  (cytosol)